Fructose and mannose metabolism in Streptococcus agalactiae BSU252
Subsystem of AGORA2 Streptococcus agalactiae BSU252, a genome-scale metabolic model of Streptococcus agalactiae BSU252, version 2.01. It holds 16 reactions and 24 genes.

1. ATP:erythritol 4-phosphotransferase
   ATP + Erythritol <-> ADP + D-Erythritol 4-phosphate  (cytosol)
   Genes: glpK [WP_000093527.1] or SAG0092_RS119735

2. Fructose-2, 6-Bisphosphate 2-Phosphatase, EC 3.1.3.46
   beta-D-fructofuranose 2,6-bisphosphate(4-) + H2O -> D-Fructose 6-phosphate + phosphate  (cytosol)
   Genes: SAG0092_RS119210
   KEGG R02731; MetaNetX MNXR99466

3. ADP:D-fructose-6-phosphate 1-phosphotransferase
   ADP + D-Fructose 6-phosphate <-> AMP + D-Fructose 1,6-bisphosphate + H+  (cytosol)
   Genes: WP_000065863.1 or SAG0092_RS112265

4. ITP:D-fructose-6-phosphate 1-phosphotransferase
   D-Fructose 6-phosphate + ITP(3-) <-> D-Fructose 1,6-bisphosphate + H+ + IDP(3-)  (cytosol)
   Genes: SAG0092_RS114450

5. D-Fructose-6-phosphate D-erythrose-4-phosphate-lyase, EC 4.1.2.22
   D-Fructose 6-phosphate + phosphate -> Acetyl phosphate + D-Erythrose 4-phosphate + H2O  (cytosol)
   Genes: SAG0092_RS116440
   MetaNetX MNXR84793

6. Mannose-6-Phosphate Isomerase, EC 5.3.1.8
   D-Mannose 6-phosphate <-> D-Fructose 6-phosphate  (cytosol)
   Genes: SAG0092_RS115685 or SAG0092_RS115855 or WP_001294263.1
   KEGG R01819; MetaNetX MNXR101382

7. UTP:D-Fructose-6-Phosphate 1-Phosphotransferase
   D-Fructose 6-phosphate + UTP -> D-Fructose 1,6-bisphosphate + H+ + UDP  (cytosol)
   Genes: SAG0092_RS114450
   MetaNetX MNXR105312

8. Fucokinase, EC 2.7.1.52
   ATP + L-fucose -> ADP + L-Fucose 1-phosphate + H+  (cytosol)
   Genes: SAG0092_RS119140 or WP_000640758.1
   MetaNetX MNXR99595

9. Rhamnulose-1-phosphate aldolase, EC 4.1.2.19
   L-Rhamnulose 1-phosphate <-> Dihydroxyacetone phosphate + (S)-lactaldehyde  (cytosol)
   Genes: SAG0092_RS116440
   MetaNetX MNXR84117

10. D-Fructose 1-Phosphate D-Glyceraldehyde-3-Phosphate-Lyase, EC 4.1.2.13
   D-Fructose 1-phosphate <-> Dihydroxyacetone phosphate + D-Glyceraldehyde  (cytosol)
   Genes: SAG0092_RS112305
   Rhea 30854; KEGG R02568; MetaNetX MNXR99460

11. Triokinase, EC 2.7.1.28
   ATP + D-Glyceraldehyde -> ADP + Glyceraldehyde 3-phosphate + H+  (cytosol)
   Genes: SAG0092_RS0110190 or WP_000869908.1 or SAG0092_RS110765 or SAG0092_RS117230
   KEGG R01059; MetaNetX MNXR104940

12. salicylaldehyde:NAD+ oxidoreductase
   H2O + NAD+ + Salicylaldehyde <-> 2 H+ + NADH + Salicylic acid, o-Hydroxybenzoic acid  (cytosol)
   Genes: WP_000542448.1 or SAG0092_RS110865

13. xylose isomerase, EC 5.3.1.5
   D-glucose <-> D-Fructose  (cytosol)
   Genes: SAG0092_RS114535 or QOR44_RS02235 [WP_000148892.1]
   MetaNetX MNXR93649

14. Hexokinase (D-Fructose:ATP), EC 2.7.1.1, 2.7.1.4
   ATP + D-Fructose -> ADP + D-Fructose 6-phosphate + H+  (cytosol)
   Genes: scrK [WP_000164274.1] or SAG0092_RS115860
   KEGG R00867; MetaNetX MNXR100614

15. Ketohexokinase, EC 2.7.1.3
   ATP + D-Fructose -> ADP + D-Fructose 1-phosphate + H+  (cytosol)
   Genes: SAG0092_RS116615
   Rhea 18148; KEGG R00866; MetaNetX MNXR100936

16. UTP:D-Tagatose 6-phosphate 1-phosphotransferase
   D-Tagatose 6-phosphate + UTP <-> H+ + D-Tagatose 1,6-biphosphate + UDP  (cytosol)
   Genes: SAG0092_RS114450